Pathway: Bacterial chemotaxis - Hydrogenobaculum sp. HO
KEGG pathway hho02030
Organism: Hydrogenobaculum sp. HO (Prokaryotes > Bacteria > Aquificota > Hydrogenobaculum)
Genes are placed on KEGG's reference pathway by orthology. The organism may not use every step.
Class: Cellular Processes > Cell motility

Chemotaxis is the process by which cells sense chemical gradients in their environment and then move towards more favorable conditions. In chemotaxis, events at the receptors control autophosphorylation of the CheA histidine kinase, and the phosphohistidine is the substrate for the response regulator CheY, which catalyzes the transfer of the phosphoryl group to a conserved aspartate. The resulting CheY-P can interact with the switch mechanism in the motor. This interaction causes a change in behavior, such as in direction or speed of rotation of flagella.

Interactions and regulation (reference wiring, genes placed by orthology):
* Key: -> activation, -| inhibition, => induced expression, =| repressed expression, --- binding, -+- dissociation, ..> indirect effect, -/- lost interaction, ... state change.
* the complex of HydHO_0181 [fliN] + HydHO_0180 [fliM] + HydHO_0637 [fliG] ..> the complex of HydHO_0622 [motA] + HydHO_0623 [motB]

Genes:
* HydHO_1332: CheW protein [K03408]
* HydHO_0375: CheB methylesterase [K03412; EC 3.1.1.61, 3.5.1.44]
* HydHO_0637: flagellar motor switch protein FliG [K02410]
* HydHO_0180: flagellar motor switch protein FliM [K02416]
* HydHO_0181: flagellar motor switch protein FliN [K02417]
* HydHO_0622: MotA/TolQ/ExbB proton channel [K02556]
* HydHO_0623: OmpA/MotB domain protein [K02557]
